Cardiolipin Biosynthesis CL(i-12:0/18:0/i-19:0/25:0) (SMP0239996)

Organism: Homo sapiens
Category: Metabolite Pathway / Metabolic

Summary
Cardiolipin (CL) is an important component of the inner mitochondrial membrane where it constitutes about 20% of the total lipid composition. It is essential for the optimal function of numerous enzymes that are involved in mitochondrial energy metabolism (Wikipedia). Cardiolipin biosynthesis occurs mainly in the mitochondria, but there also exists an alternative synthesis route for CDP-diacylglycerol that takes place in the endoplasmic reticulum. This second route may supplement this pathway. All membrane-localized enzymes are coloured dark green in the image. First, dihydroxyacetone phosphate (or glycerone phosphate) from glycolysis is used by the cytosolic enzyme glycerol-3-phosphate dehydrogenase [NAD(+)] to synthesize sn-glycerol 3-phosphate. Second, the mitochondrial outer membrane enzyme glycerol-3-phosphate acyltransferase esterifies an acyl-group to the sn-1 position of sn-glycerol 3-phosphate to form 1-acyl-sn-glycerol 3-phosphate (lysophosphatidic acid or LPA). Third, the enzyme 1-acyl-sn-glycerol-3-phosphate acyltransferase converts LPA into phosphatidic acid (PA or 1,2-diacyl-sn-glycerol 3-phosphate) by esterifying an acyl-group to the sn-2 position of the glycerol backbone. PA is then transferred to the inner mitochondrial membrane to continue cardiolipin synthesis. Fourth, magnesium-dependent phosphatidate cytidylyltransferase catalyzes the conversion of PA into CDP-diacylglycerol. Fifth, CDP-diacylglycerol--glycerol-3-phosphate 3-phosphatidyltransferase synthesizes phosphatidylglycerophosphate (PGP). Sixth, phosphatidylglycerophosphatase and protein-tyrosine phosphatase dephosphorylates PGP to form phosphatidylglycerol (PG). Last, cardiolipin synthase catalyzes the synthesis of cardiolipin by transferring a phosphatidyl group from a second CDP-diacylglycerol to PG. It requires a divalent metal cation cofactor.

Reactions among these elements
1. Dihydroxyacetone phosphate + NADH => Glycerol 3-phosphate + NAD; catalysed by Glycerol-3-phosphate dehydrogenase [NAD(+)], cytoplasmic (GPD1)
2. Isododecanoyl-CoA + Glycerol 3-phosphate => Coenzyme A + LysoPA(i-12:0/0:0); catalysed by Glycerol-3-phosphate acyltransferase (GPAM)

Proteins
Glycerol-3-phosphate dehydrogenase [NAD(+)], cytoplasmic (GPD1, P21695); 1-Acyl-sn-glycerol-3-phosphate acyltransferase epsilon (AGPAT5, Q9NUQ2); Phosphatidate cytidylyltransferase 2 (CDS2, O95674); CDP-diacylglycerol--glycerol-3-phosphate 3-phosphatidyltransferase, mitochondrial (PGS1, Q32NB8); Phosphatidylglycerophosphatase and protein-tyrosine phosphatase 1 (PTPMT1, Q8WUK0); Cardiolipin synthase (CRLS1, Q9UJA2); Glycerol-3-phosphate acyltransferase

Genes in the diagram
GPAM

Metabolites
Coenzyme A; Cytidine monophosphate; Cytidine triphosphate; Dihydroxyacetone phosphate; Glycerol 3-phosphate; Hydrogen Ion; Isododecanoyl-CoA; LysoPA(i-12:0/0:0); NAD; NADH; PG(16:0/16:0); Phosphate; Pyrophosphate; Stearoyl-CoA; Water

References
PMID 16678169, PMID 21173190, PMID 22409430, PMID 16460752, PMID 24549054, PMID 7772607, PMID 14702039, PMID 17974005